1496.3079.PATRIC.KEGGprot.bhi (csbl/cdifficile_diet_interactions): Ascorbate and aldarate metabolism
Organism: an organism or community that the file does not name
5 reactions and 15 genes.
The model file names no subsystems; reactions are grouped by the subsystem or pathway that their identifiers have in BiGG, VMH, KEGG or MetaCyc, so a group may be only a fragment of its pathway.
The model names genes by KEGG entries, such as cdf:CD630_36300. These are probably homologs, not this organism's own genes.

- L-Ascorbate + Protein N-pros-phosphohistidine ⇌ L-Ascorbate 6-phosphate + Protein histidine in the cytosol. rxn07486 (EC 2.7.1.69), encoded by cdf:CD630_36300 or pdf:CD630DERM_25530 or dpm:FNV33_02195 or jpo:G7058_03720 or sga:GALLO_2114 or bcir:C2I06_15950 or stb:SGPB_1907 or crn:CAR_c15250 or pih:UB51_09680 or cdf:CD630_25550 or cdf:CD630_36290.
- Glucurone + 2 H2O + NAD ⇌ D-Glucarate + NADH + 3 H+ in the cytosol. D-Glucuronolactone:NAD+ oxidoreductase (EC 1.2.1.3), encoded by cdc:CD196_2070.
- L-Galactose + NAD ⇌ L-Galactono-1,4-lactone + NADH + H+ in the cytosol. L-Galactose:Nad+ 1-Oxidoreductase (EC 1.1.1.122, 1.1.1.316), encoded by rxy:Rxyl_3006 or pbk:Back11_08380.
- 5-Dehydro-4-deoxy-D-glucarate ⇌ Pyruvate + Tartronate semialdehyde in the cytosol. 5-Dehydro-4-deoxy-D-glucarate tartronate-semialdehyde-lyase (EC 4.1.2.20), encoded by cdc:CD196_1881.
- Pyruvate + Tartronate semialdehyde ⇌ 2-Dehydro-3-deoxy-D-glucarate in the cytosol. rxn02346 (EC 4.1.2.20), encoded by cdc:CD196_1881.